One subsystem of Generic genome-scale metabolic model of Homo sapiens (QuantitativeBiology/ai-hackathon-humangem), a genome-scale metabolic model of Homo sapiens: 17 reactions and 32 genes.

- formylglutathione + H+ + NADH <=> hydroxymethylglutathione + NAD+ in the cytosol. S-(hydroxymethyl)glutathione dehydrogenase (EC 1.1.1.284), encoded by ADH5. PMID 18288723.
- formylglutathione + H2O => formate + GSH + H+ in the cytosol. S-Formylglutathione hydrolase (EC 3.1.2.12), encoded by ESD. PMID 18288723.
- 2 GSH + H2O2 => GSSG + 2 H2O in the cytosol. glutathione:hydrogen-peroxide oxidoreductase (EC 1.11.1.9, 1.11.1.24, 1.11.1.25, 1.11.1.26, 1.11.1.27, 1.11.1.28, 1.11.1.29), encoded by GPX7 or PRDX1 or PRDX6 or PRDX5 or GPX8 or PRDX3 or GPX4 or PRDX2 or GPX2 or GPX6 or GPX3 or GPX5 or GPX1. PMID 12427732, 2229017, 25178, 28781, 4209402, 6882790, 7437054.
- GSSG + H+ + NADH => 2 GSH + NAD+ in the cytosol. glutathione:NAD+ oxidoreductase (EC 1.8.1.7), encoded by GSR. PMID 10781871, 12821209, 237878, 31912, 4380255, 8981046, 9621574.
- GSH + H2O => cys-gly + glutamate in the cytosol. glutathione gamma-glutamylaminopeptidase (EC 2.3.2.2, 3.4.11.4), encoded by GGT5 or GGT1 or GGTLC2 or GGT7 or GGT6 or GGTLC3. PMID 1968061, 3511062.
- cys-gly + H2O => cysteine + glycine in the cytosol. L-cysteinylglycine dipeptidase (EC 3.4.11.1, 3.4.11.2), encoded by LAP3 or NPEPPS or ANPEP. PMID 16189153, 9751082.
- ATP + cysteine + glutamate => ADP + gamma-glutamyl-cysteine + H+ + Pi in the cytosol. L-glutamate:L-cysteine gamma-ligase (ADP-forming) (EC 6.3.2.2), encoded by GCLC and GCLM. PMID 10218110, 10978506.
- ATP + gamma-glutamyl-cysteine + glycine => ADP + GSH + H+ + Pi in the cytosol. gamma-L-glutamyl-L-cysteine:glycine ligase (ADP-forming) (EC 6.3.2.3), encoded by GSS. PMID 10978506, 11080313, 2888673.
- alanine [cytosol] + GSH [cytosol] => (5-L-glutamyl)-L-amino acid [extracellular] + cys-gly [extracellular]. gamma-glutamyltransferase (alanine) (EC 2.3.2.2), encoded by GGT5 or GGT1 or GGTLC2 or GGT7 or GGTLC1 or GGT6.
- (5-L-glutamyl)-L-amino acid [extracellular] => 5-oxoproline [cytosol] + alanine [cytosol]. gamma-glutamylcyclotransferase ((5-L-glutamyl)-L-amino acid) (EC 4.3.2.9), encoded by GGCT or GGACT.
- 5-oxoproline + ATP + 2 H2O => ADP + glutamate + H+ + Pi in the cytosol. 5-oxo-L-proline amidohydrolase (ATP-hydrolysing) (EC 3.5.2.9), encoded by OPLAH. PMID 10078874, 9516961.
- cys-gly + H2O => cysteine + glycine in the extracellular. L-cysteinylglycine dipeptidase (EC 3.4.11.1, 3.4.11.2), encoded by LAP3 or NPEPPS or ANPEP. PMID 16189153, 9751082.
- gamma-glutamyl-cysteine => 5-oxoproline + cysteine in the cytosol. gamma-glutamylcyclotransferase (gamma-glutamyl-cysteine) (EC 4.3.2.9), encoded by GGCT or GGACT. PMID 6137189.
- 2 GSH + H2O2 => GSSG + 2 H2O in the extracellular. glutathione:hydrogen-peroxide oxidoreductase (EC 1.11.1.9, 1.11.1.24, 1.11.1.25, 1.11.1.26, 1.11.1.27, 1.11.1.28, 1.11.1.29), encoded by GPX7 or PRDX1 or PRDX6 or PRDX5 or GPX8 or GPX4 or PRDX2 or GPX2 or GPX6 or GPX3 or GPX5 or GPX1. PMID 12427732, 2229017, 25178, 28781, 4209402, 6882790, 7437054.
- GSH + H2O => cys-gly + glutamate in the extracellular. glutathione gamma-glutamylaminopeptidase (EC 2.3.2.2, 3.4.11.4), encoded by GGT5 or GGT1 or GGTLC2 or GGT7 or GGT6 or GGTLC3. PMID 1968061, 3511062.
- GSSG + H+ + NADH => 2 GSH + NAD+ in the mitochondria. glutathione:NAD+ oxidoreductase (EC 1.8.1.7), encoded by GSR. PMID 10781871, 12821209, 237878, 31912, 4380255, 8981046, 9621574.
- 2 GSH + H2O2 => GSSG + 2 H2O in the mitochondria. glutathione:hydrogen-peroxide oxidoreductase (EC 1.11.1.9, 1.11.1.24, 1.11.1.25, 1.11.1.26, 1.11.1.27, 1.11.1.28, 1.11.1.29), encoded by GPX7 or PRDX1 or PRDX6 or PRDX5 or GPX8 or PRDX3 or GPX4 or PRDX2 or GPX2 or GPX6 or GPX3 or GPX5 or GPX1. PMID 12427732, 2229017, 25178, 28781, 4209402, 6882790, 7437054.

Subsystem: Glutathione metabolism